Primary bile acid biosynthesis in Lactobacillus helveticus
Subsystem of Lactobacillus helveticus strain UC1156 (Tjmoutinho/Lactobacillus), a genome-scale metabolic model of Lactobacillus helveticus. It holds 4 reactions and 1 gene.
The model file names no subsystems; reactions are grouped by the subsystem or pathway that their identifiers have in BiGG, VMH, KEGG or MetaCyc, so a group may be only a fragment of its pathway.

1. chenodeoxycholoyltaurine amidohydrolase (rxn02796_c), EC 3.5.1.24, 3.5.1.74
   H2O + Taurochenodeoxycholate <-> Taurine + Chenodiol  (cytosol)
   Genes: 1587__SBML_DOTVSBML_DOT__peg_._584

2. Taurocholate amidohydrolase (rxn02015_c), EC 3.5.1.24
   H2O + Taurocholate <-> Taurine + Cholate  (cytosol)
   Genes: 1587__SBML_DOTVSBML_DOT__peg_._584

3. Glycocholate amidohydrolase (rxn04068_c), EC 3.5.1.24
   H2O + Glycocholate <-> Glycine + Cholate  (cytosol)
   Genes: 1587__SBML_DOTVSBML_DOT__peg_._584

4. Glycochenodeoxycholate amidohydrolase (rxn02795_c), EC 3.5.1.24
   H2O + Glycochenodeoxycholate <-> Glycine + Chenodiol  (cytosol)
   Genes: 1587__SBML_DOTVSBML_DOT__peg_._584